P3_C5 (Mvgnu/glyclact): Fatty acid activation
Organism: an organism or community that the file does not name
4 reactions and 2 genes.
The model file names no subsystems; reactions are grouped by the subsystem or pathway that their identifiers have in BiGG, VMH, KEGG or MetaCyc, so a group may be only a fragment of its pathway.

- ATP + CoA + Hexadecanoate (n-C16:0) -> AMP + Palmitoyl-CoA (n-C16:0CoA) + Diphosphate in the cytosol. Fatty acid  CoA ligase  hexadecanoate (EC 6.2.1.3), encoded by BDJHCADA_02274 or BDJHCADA_02949.
- ATP + CoA + Hexadecenoate (n-C16:1) -> AMP + Hexadecenoyl-CoA (n-C16:1CoA) + Diphosphate in the cytosol. Fatty acid  CoA ligase  hexadecenoate, encoded by BDJHCADA_02274 or BDJHCADA_02949.
- ATP + CoA + Octadecenoate (n-C18:1) -> AMP + Octadecenoyl-CoA (n-C18:1CoA) + Diphosphate in the cytosol. Fatty acid  CoA ligase  octadecenoate, encoded by BDJHCADA_02274 or BDJHCADA_02949.
- ATP + CoA + Octanoate (n-C8:0) -> AMP + Octanoyl-CoA (n-C8:0CoA) + Diphosphate in the cytosol. Fatty-acid--CoA ligase (octanoate) (EC 6.2.1.3), no gene assigned.

Genes: BDJHCADA_02274, BDJHCADA_02949